Organism: Saccharomyces cerevisiae
Category: Metabolite Pathway / Metabolic

Description:
The biosynthesis of cardiolipin (CL) begins in the endoplasmic reticulum. Glycerone phosphate interacts with an NADPH resulting in the release of NADP and glycerol 3-phosphate. Glycerol 3-phosphate reacts with glycerol-3-phosphate O-acyltransferase resulting in the release of 1-acyl-sn-glycerol 3-phosphate (lysophosphatidic acid or LysoPA). The resulting compound reacts with an acyl-CoA via lysophosphatidate acyltransferase, resulting in the release of a phosphatidic acid (PA or 1,2-diacyl-sn-glycerol 3-phosphate). Phosphatidic acid is transported to the mitochondrial outer membrane. Once in, it gets transported into the mitochondrial inner membrane. The phosphatidic acid reacts with cytidine triphosphate through a phosphatidate cytidyltransferase resulting in the release of a CDP-diacylglycerol (CDP-DG). The resulting compound reacts with a glycerol 3-phosphate through a CDP-diacylglycerol-glycerol-3-phosphate 3-phosphatidyltransferase resulting in the release of cytidine monophosphate and phosphatidylglycerophosphate (PGP). PGP reacts with phosphatidylglycerophosphatase GEP4 resulting in the release of phosphatidylglycerol (PG). PG reacts with a CDP-DG through a cardiolipin synthase resulting in the release of CL and cytidine monophosphate. Cardiolipin remodelling begins with the removal of an acyl chain to form 1-monolysocardiolipin (1-MLCL) via the lipase Cld1p. This is followed by the enzyme Taz1p transferring an acyl chain from a phospholipid (e.g. phosphatidylcholine) to reform cardiolipin.

Reactions:
1. Hydrogen Ion + Glycerone phosphate + NADPH => NADP + Glycerol 3-phosphate
2. (2E)-Hexadecenoyl-CoA + Glycerol 3-phosphate => Coenzyme A + 1-palmitoylglycerol 3-phosphate; enzyme: Glycerol-3-phosphate O-acyltransferase (GPT2, SCT1)
3. Palmityl-CoA + 1-palmitoylglycerol 3-phosphate => Coenzyme A + PA(14:1(11Z)/15:1(11Z)); enzyme: oleoyl-CoA: lysophosphatidate acyltransferase (LOA1, ALE1, TGL4, SLC1, TGL5)
4. Transport: PA(14:1(11Z)/15:1(11Z)) [Mitochondrial Outer Membrane] => PA(14:1(11Z)/15:1(11Z)) [Inner Membrane]; transporter: Ups1/Mdm35p heterodimer (UPS1, MDM35)
5. Transport: PA(14:1(11Z)/15:1(11Z)) [Endoplasmic Reticulum] => PA(14:1(11Z)/15:1(11Z)) [Mitochondrial Outer Membrane]; transporter: ERMES COMPLEX (MMM1, MDM12, MDM10, MDM34)
6. PA(14:1(11Z)/15:1(11Z)) + Cytidine triphosphate + Hydrogen Ion => CDP-DG(14:1(11Z)/15:1(11Z)) + Pyrophosphate; enzyme: Phosphatidate cytidylyltransferase (CDS1, TAM41); EC 2.7.7.41
7. CDP-DG(14:1(11Z)/15:1(11Z)) + Glycerol 3-phosphate => Cytidine monophosphate + PGP(16:0/16:0) + Hydrogen Ion; enzyme: CDP-diacylglycerol--glycerol-3-phosphate 3-phosphatidyltransferase (PGS1); EC 2.7.8.5
8. Water + PGP(16:0/16:0) => PG(16:0/16:0) + Phosphate; enzyme: Phosphatidylglycerophosphatase GEP4, mitochondrial (GEP4); EC 3.1.3.27
9. PG(16:0/16:0) + CDP-DG(15:1(9Z)/28:0) => Cytidine monophosphate + Hydrogen Ion + CL(14:1(11Z)/15:1(11Z)/15:1(9Z)/28:0); enzyme: Cardiolipin synthase (CMP-forming) (CRD1); EC 2.7.8.41
10. CL(14:1(11Z)/15:1(11Z)/15:1(9Z)/28:0) => CL(14:1(11Z)/15:1(11Z)/15:1(9Z)/28:0) (the change is not specified)
11. CL(14:1(11Z)/15:1(11Z)/15:1(9Z)/28:0) => 1-MLCL(0:0/16:0/16:0/16:0); enzyme: lipase Cldp1 (CENPK1137D_3078)
12. 1-MLCL(0:0/16:0/16:0/16:0) => 2-MLCL(16:0/16:0/16:0/0:0)
13. 2-MLCL(16:0/16:0/16:0/0:0) => 2-MLCL(16:0/16:0/16:0/0:0) (the change is not specified)
14. 2-MLCL(16:0/16:0/16:0/0:0) => CL(14:1(11Z)/15:1(11Z)/15:1(9Z)/28:0); enzyme: transacylase Taz1p (CENPK1137D_1833)

Proteins:
Glycerol-3-phosphate O-acyltransferase 2 (GPT2, P36148); Glycerol-3-phosphate O-acyltransferase 1 (SCT1, P32784); acyl-CoA:lyso-phospholipid acyltransferase (ALE1, Q08548); Probable 1-acyl-sn-glycerol-3-phosphate acyltransferase (SLC1, P33333); Lipase 4 (TGL4, P36165); Lysophosphatidic acid:oleoyl-CoA acyltransferase 1 (LOA1, Q06508); Lipase 5 (TGL5, Q12043); CDP-diacylglycerol--glycerol-3-phosphate 3-phosphatidyltransferase (PGS1, P25578); Phosphatidate cytidylyltransferase, mitochondrial (TAM41, P53230); Phosphatidylglycerophosphatase GEP4, mitochondrial (GEP4, P38812); Protein UPS1, mitochondrial (UPS1, Q05776); Mitochondrial distribution and morphology protein 34 (MDM34, P53083); Phosphatidate cytidylyltransferase (CDS1, P38221); Mitochondrial distribution and morphology protein 35 (MDM35, O60200); Maintenance of mitochondrial morphology protein 1 (MMM1, P41800); Mitochondrial distribution and morphology protein 10 (MDM10, P18409); Mitochondrial distribution and morphology protein 12 (MDM12, Q92328); Cardiolipin synthase (CMP-forming) (CRD1, Q07560); lipase Cldp1 (CENPK1137D_3078, N1P9W4); transacylase Taz1p (CENPK1137D_1833, N1NWI7)

Metabolites:
(2E)-Hexadecenoyl-CoA; 1-MLCL(0:0/16:0/16:0/16:0); 1-palmitoylglycerol 3-phosphate; 2-MLCL(16:0/16:0/16:0/0:0); CDP-DG(14:1(11Z)/15:1(11Z)); CDP-DG(15:1(9Z)/28:0); CL(14:1(11Z)/15:1(11Z)/15:1(9Z)/28:0); Coenzyme A; Cytidine monophosphate; Cytidine triphosphate; Glycerol 3-phosphate; Glycerone phosphate; Hydrogen Ion; NADP; NADPH; PA(14:1(11Z)/15:1(11Z)); PG(16:0/16:0); PGP(16:0/16:0); Palmityl-CoA; Phosphate; Pyrophosphate; Water

References:
PMID 8196651, PMID 7961476, PMID 15210723, PMID 7476212, PMID 8789261, PMID 9169874, PMID 11544256, PMID 8196765, PMID 24374639, PMID 7608137, PMID 1332308, PMID 8972579, PMID 8203164

Pathway: Cardiolipin Biosynthesis CL(14:1(11Z)/15:1(11Z)/15:1(9Z)/28:0) (SMP0008974, PW009832)